Fatty acid elongation in Acidithiobacillus ferrivorans SS3
Subsystem of Path2Models BMID000000141132, a genome-scale metabolic model of Acidithiobacillus ferrivorans SS3. It holds 2 reactions and 2 genes.
The model assigns no subsystems; reactions are grouped by the KEGG pathway of their KEGG reaction, so a group may be only a fragment of its pathway. Arrows are two-way because the pipeline did not curate directions.

1. Palmitoyl-CoA hydrolase (MNXR1988_i), EC 3.1.2.2, 3.1.2.22
   H2O + palmitoyl-CoA ⇌ H(+) + palmitate + CoA  (intracellular)
   Genes: Acife_2807
   KEGG R01274

2. (S)-Hydroxydecanoyl-CoA hydro-lyase (MNXR1868_i), EC 4.2.1.17, 4.2.1.74
   H2O + trans-dec-2-enoyl-CoA ⇌ (S)-3-hydroxydecanoyl-CoA  (intracellular)
   Genes: MetaCyc_GH39_1615_MONOMER
   KEGG R04744

Genes: Acife_2807, MetaCyc_GH39_1615_MONOMER